Pathway: Two-component system - Amycolatopsis sp. FBCC-B4732
KEGG pathway aprt02020
Organism: Amycolatopsis sp. FBCC-B4732 (Prokaryotes > Bacteria > Actinomycetota > Amycolatopsis)
Genes are placed on KEGG's reference pathway by orthology. The organism may not use every step.
Only part of this genome's gene assignments is listed here.
Class: Environmental Information Processing > Signal transduction

Two-component signal transduction systems enable bacteria to sense, respond, and adapt to changes in their environment or in their intracellular state. Each two-component system consists of a sensor protein-histidine kinase (HK) and a response regulator (RR). In the prototypical two-component pathway, the sensor HK phosphorylates its own conserved His residue in response to a signal(s) in the environment. Subsequently, the phosphoryl group of HK is transferred onto a specific Asp residue on the RR. The activated RR can then effect changes in cellular physiology, often by regulating gene expression. Two-component pathways thus often enable cells to sense and respond to stimuli by inducing changes in transcription.

Interactions and regulation (reference wiring, genes placed by orthology):
- CO is linked to MUY14_08470 [devS] (relation type not given).
- Nitric oxide is linked to MUY14_08470 [devS] (relation type not given).
- mtrA induces expression of dnaA.
- MUY14_04895 [vanRAc] induces expression of MUY14_04890 [vanY].

Genes:
- MUY14_41145: NAD-dependent malic enzyme [K00027; EC 1.1.1.38]
- MUY14_44495: NADP-dependent malic enzyme [K00027; EC 1.1.1.38]
- MUY14_33840: nucleotide sugar dehydrogenase [K00066; EC 1.1.1.132]
- cydB (MUY14_08445): cytochrome bd ubiquinol oxidase subunit II [K00426; EC 7.1.1.7]
- cydB (MUY14_35830): cytochrome bd ubiquinol oxidase subunit II [K00426; EC 7.1.1.7]
- MUY14_01780: acetyl-CoA acetyltransferase [K00626; EC 2.3.1.9]
- MUY14_18580: acetyl-CoA C-acetyltransferase [K00626; EC 2.3.1.9]
- MUY14_23635: thiolase domain-containing protein [K00626; EC 2.3.1.9]
- MUY14_23660: steroid 3-ketoacyl-CoA thiolase [K00626; EC 2.3.1.9]
- MUY14_28635: acetyl-CoA C-acetyltransferase [K00626; EC 2.3.1.9]
- MUY14_37390: acetyl-CoA C-acetyltransferase [K00626; EC 2.3.1.9]
- MUY14_43650: acetyl-CoA C-acetyltransferase [K00626; EC 2.3.1.9]
- MUY14_44840: acetyl-CoA C-acetyltransferase [K00626; EC 2.3.1.9]
- phoA (MUY14_22400): alkaline phosphatase [K01077; EC 3.1.3.1]
- MUY14_28915: alkaline phosphatase D family protein [K01113; EC 3.1.3.1]
- MUY14_09520: glycoside hydrolase family 6 protein [K01179; EC 3.2.1.4]
- MUY14_11615: cellulase family glycosylhydrolase [K01179; EC 3.2.1.4]
- kdpA (MUY14_27015): potassium-transporting ATPase potassium-binding subunit [K01546]
- kdpB (MUY14_27010): potassium-transporting ATPase ATP-binding subunit [K01547; EC 7.2.2.6]
- wecB (MUY14_33050): UDP-N-acetylglucosamine 2-epimerase (non-hydrolyzing) [K01791; EC 5.1.3.14]
- MUY14_39175: UDP-N-acetylglucosamine 2-epimerase [K01791; EC 5.1.3.14]
- MUY14_22910: glutamine synthetase [K01915; EC 6.3.1.2]
- MUY14_23460: glutamine synthetase family protein [K01915; EC 6.3.1.2]
- MUY14_24960: glutamine synthetase family protein [K01915; EC 6.3.1.2]
- MUY14_27450: glutamine synthetase family protein [K01915; EC 6.3.1.2]
- glnA (MUY14_30600): type I glutamate--ammonia ligase [K01915; EC 6.3.1.2]
- glnA (MUY14_30655): type I glutamate--ammonia ligase [K01915; EC 6.3.1.2]
- dnaA (MUY14_36710): chromosomal replication initiator protein [K02313]
- uraH (MUY14_26860): 5-hydroxyisourate hydrolase [K07127; EC 3.5.2.17]
- MUY14_04890: M15 family metallopeptidase [K07260; EC 3.4.17.14]
- mtrA (MUY14_44320): two-component system, OmpR family, response regulator MtrA [K07670]
- MUY14_08470: GAF domain-containing protein [K07682; EC 2.7.13.3]
- MUY14_14295: response regulator transcription factor [K07693]
- MUY14_04895: response regulator transcription factor [K18352]
- MUY14_11620: glycoside hydrolase family 6 protein [K19668; EC 3.2.1.91]
